Reactions with no subsystem in an organism or community that the file does not name (part 52 of 226)
Subsystem of Universal-model-MNXref-all (YunliEricHsieh/IMIC), a genome-scale metabolic model of an organism or community that the file does not name. It holds 64337 reactions.

13852. MNXR158838_c
   H(+) + adenosine 3',5'-bisphosphate + 3'-monoiodo-L-thyronine 4'-O-sulfate <-> 3'-phosphoadenylyl sulfate + 3'-monoiodo-L-thyronine  (cytosol)

13853. MNXR159096_c
   Lithocholic acid 3-sulfate + adenosine 3',5'-bisphosphate <-> 3'-phosphoadenylyl sulfate + lithocholate  (cytosol)

13854. MNXR162617_c
   3-methoxy-acetaminophen + S-adenosyl-L-homocysteine + 3'-phosphoadenylyl sulfate <-> (S)-S-adenosyl-L-methionine + adenosine 3',5'-bisphosphate + Sulphate-conjugate-3-methoxy-acetaminophen  (cytosol)

13855. MNXR160633_c
   Glycosylated p-HBAD I + 3 (S)-S-adenosyl-L-methionine <-> P-hydroxybenzoic acid derivative II + 3 S-adenosyl-L-homocysteine  (cytosol)

13856. MNXR162337_c
   2 (S)-S-adenosyl-L-methionine + Des-isoproylpropionic-acid-fluvastatin-CoA + H2O <-> 2 S-adenosyl-L-homocysteine + CoA + Des-isoproylpropionic-acid-fluvastatin  (cytosol)

13857. MNXR162623_c
   Precorrin-1 + S-adenosyl-L-homocysteine <-> (S)-S-adenosyl-L-methionine + uroporphyrinogen III  (cytosol)

13858. MNXR162307_c
   4-amino-2-methyl-5-(diphosphooxymethyl)pyrimidine + formate + 2'-deoxyadenosine + CO + L-methionine <-> (S)-S-adenosyl-L-methionine + 5-amino-1-(5-phospho-beta-D-ribosyl)imidazole  (cytosol)

13859. MNXR162435_c
   L Histidyl tRNA His preQ1 modified + (S)-S-adenosyl-L-methionine <-> L Histidyl tRNA His epoxyqueuosine34 + adenine + L-methionine  (cytosol)

13860. MNXR162432_c
   L Histidyl tRNA His queuosine34 + NAD(+) + H2O <-> NADH + L Histidyl tRNA His epoxyqueuosine34  (cytosol)

13861. MNXR130900_c
   6-Amino-7,9-dihydropurin-8-one + H2O2 <-> adenine + O2 + H2O  (cytosol)

13862. MNXR131047_c
   adenine + 2'-deoxyinosine <-> 2'-deoxyadenosine + hypoxanthine  (cytosol)

13863. MNXR102036_c
   dAMP + H2O <-> 2'-deoxyadenosine + phosphate  (cytosol)

13864. MNXR118523_c
   UTP + 2'-deoxyadenosine <-> H(+) + UDP + dAMP  (cytosol)

13865. MNXR118560_c
   2 H(+) + dAMP + 2 phosphate <-> dATP + 2 H2O  (cytosol)

13866. MNXR105327_c
   beta-D-fructose + dATP <-> H(+) + beta-D-fructose 6-phosphate + dADP  (cytosol)

13867. MNXR107297_c
   H(+) + beta-D-fructose 1,6-bisphosphate + phosphate <-> diphosphate + beta-D-fructose 6-phosphate  (cytosol)

13868. MNXR112528_c
   H(+) + beta-D-fructose 1,6-bisphosphate + AMP <-> beta-D-fructose 6-phosphate + ADP  (cytosol)

13869. MNXR114292_c
   alpha-D-glucose 1-phosphate + beta-D-fructose 6-phosphate <-> sucrose 6(F)-phosphate + phosphate  (cytosol)

13870. MNXR146446_c
   sucrose + phosphate <-> sucrose 6(F)-phosphate + H2O  (cytosol)

13871. MNXR147068_c
   sucrose + Protein N(pi)-phospho-L-histidine <-> Protein histidine + sucrose 6(F)-phosphate  (cytosol)

13872. MNXR113749_c
   2-amino-2-deoxy-D-gluconate 6-phosphate + Protein histidine <-> 2-amino-2-deoxy-D-gluconate + Protein N(pi)-phospho-L-histidine  (cytosol)

13873. MNXR107250_c
   beta-D-glucosamine + O2 + H2O <-> 2-amino-2-deoxy-D-gluconate + H2O2  (cytosol)

13874. MNXR108793_c
   2-amino-2-deoxy-D-gluconate <-> amino sugar  (cytosol)

13875. MNXR128970_c
   (2Z,4S,5R)-2-amino-4,5,6-trihydroxyhex-2-enoate + H2O <-> 2-amino-2-deoxy-D-gluconate  (cytosol)

13876. MNXR139053_c
   2-amino-2-deoxy-D-gluconate <-> 2-dehydro-3-deoxy-D-gluconate + NH4(+)  (cytosol)

13877. MNXR138045_c
   D-altronate <-> 2-dehydro-3-deoxy-D-gluconate + H2O  (cytosol)

13878. MNXR138209_c
   H(+) + ADP + 2-dehydro-3-deoxy-6-phospho-D-gluconate <-> ATP + 2-dehydro-3-deoxy-D-gluconate  (cytosol)

13879. MNXR138245_c
   H(+) + NADH + 3-deoxy-D-glycero-2,5-hexodiulosonate <-> 2-dehydro-3-deoxy-D-gluconate + NAD(+)  (cytosol)

13880. MNXR138624_c
   D-mannonate <-> 2-dehydro-3-deoxy-D-gluconate + H2O  (cytosol)

13881. MNXR139050_c
   D-gluconate <-> 2-dehydro-3-deoxy-D-gluconate + H2O  (cytosol)

13882. MNXR139052_c
   H(+) + (4S,5S)-4,5-dihydroxy-2,6-dioxohexanoate + NADPH <-> 2-dehydro-3-deoxy-D-gluconate + NADP(+)  (cytosol)

13883. MNXR139622_c
   pyruvate + D-glyceraldehyde <-> 2-dehydro-3-deoxy-D-gluconate  (cytosol)

13884. MNXR139817_c
   (4S,5R)-4,5,6-trihydroxy-2-iminohexanoate + H2O <-> 2-dehydro-3-deoxy-D-gluconate + NH4(+)  (cytosol)

13885. MNXR141392_c
   NADH + 2-dehydro-3-deoxy-D-gluconate <-> 2-Keto-3-deoxy-D-glucose + NAD(+) + H2O  (cytosol)

13886. MNXR141396_c
   2-Keto-3-deoxy-D-glucose + NADP(+) + H2O <-> 2-dehydro-3-deoxy-D-gluconate + NADPH  (cytosol)

13887. MNXR141403_c
   NADH + 2-dehydro-3-deoxy-D-gluconate <-> 3-deoxyfructose + NAD(+) + H2O  (cytosol)

13888. MNXR129676_c
   NADH + 3-deoxyfructose <-> 3-Deoxy-D-sorbitol + NAD(+)  (cytosol)

13889. MNXR110028_c
   H(+) + NADH + (S)-carvone <-> (1R,5S)-carveol + NAD(+)  (cytosol)

13890. MNXR122790_c
   a reduced unknown two electron carrier + (1R,5S)-carveol <-> (1R,2S,4R)-neodihydrocarveol + Acceptor  (cytosol)

13891. MNXR110195_c
   H(+) + NADH + (1R,4R)-dihydrocarvone <-> (1R,2S,4R)-neodihydrocarveol + NAD(+)  (cytosol)

13892. MNXR134622_c
   (1R,4R)-dihydrocarvone <-> (1R,2S,4R)-neodihydrocarveol  (cytosol)

13893. MNXR177470_c
   (1R,2S,4R)-neodihydrocarveol <-> (1R,5S)-carveol  (cytosol)

13894. MNXR151237_c
   H(+) + NADH + (R)-carvone <-> (1R,5S)-carveol + NAD(+)  (cytosol)

13895. MNXR178057_c
   H(+) + O2 + NADPH + (4S)-limonene <-> NADP(+) + (1R,5S)-carveol + H2O  (cytosol)

13896. MNXR112444_c
   5alpha-Dihydrodeoxycorticosterone + NADP(+) <-> H(+) + 21-hydroxyprogesterone + NADPH  (cytosol)

13897. MNXR108702_c
   20-hydroxy-3-oxopregn-4-en-21-al <-> 21-hydroxyprogesterone  (cytosol)

13898. MNXR112439_c
   3 an oxidized adrenodoxin + aldosterone + 4 H2O <-> 21-hydroxyprogesterone + 3 O2 + 3 a reduced adrenodoxin  (cytosol)

13899. MNXR119488_c
   H(+) + NADH + 21-hydroxyprogesterone <-> 4-pregnen-20,21-diol-3-one + NAD(+)  (cytosol)

13900. MNXR110177_c
   2 H(+) + NADH + abieta-7,13-dien-18-oate <-> abieta-7,13-dien-18-al + NAD(+) + H2O  (cytosol)

13901. MNXR113459_c
   abieta-7,13-dien-18,18-diol <-> abieta-7,13-dien-18-al + H2O  (cytosol)

13902. MNXR134616_c
   abieta-7,13-dien-18-al <-> abieta-7,13-dien-18-ol  (cytosol)

13903. MNXR134615_c
   abieta-7,13-diene <-> abieta-7,13-dien-18-ol  (cytosol)

13904. MNXR149534_c
   abieta-7,13-diene + [Reduced NADPH---hemoprotein reductase] + O2 <-> [Oxidized NADPH---hemoprotein reductase] + abieta-7,13-dien-18-ol + H2O  (cytosol)

13905. MNXR145871_c
   (5Z,8Z,11Z,14Z)-eicosatetraenoate + [Reduced NADPH---hemoprotein reductase] + O2 <-> [Oxidized NADPH---hemoprotein reductase] + 20-hydroxy-(5Z,8Z,11Z,14Z)-eicosatetraenoate + H2O  (cytosol)

13906. MNXR146274_c
   all-trans-18-hydroxyretinoate + [Oxidized NADPH---hemoprotein reductase] + H2O <-> all-trans-retinoate + [Reduced NADPH---hemoprotein reductase] + O2  (cytosol)

13907. MNXR103424_c
   H(+) + all-trans-retinoate <-> isotretinoin  (cytosol)

13908. MNXR102211_c
   2 13-cis-oxo-retinoic acid <-> 2 isotretinoin + O2  (cytosol)

13909. MNXR102212_c
   H(+) + 13-cis-oxo-retinoic acid + H2O <-> isotretinoin + O2  (cytosol)

13910. MNXR146282_c
   isotretinoin + O2 + NADPH <-> NADP(+) + Rac-5,6-epoxy-retinoate + H2O  (cytosol)

13911. MNXR112447_c
   5alpha-Pregnan-20alpha-ol-3-one + NADP(+) <-> H(+) + 5alpha-pregnane-3,20-dione + NADPH  (cytosol)

13912. MNXR130969_c
   H(+) + NADH + 5alpha-pregnane-3,20-dione <-> 5alpha-Pregnan-20alpha-ol-3-one + NAD(+)  (cytosol)

13913. MNXR112449_c
   5alpha-Pregnane-3alpha,20alpha-diol + NADP(+) <-> H(+) + 5alpha-Pregnan-20alpha-ol-3-one + NADPH  (cytosol)

13914. MNXR110194_c
   H(+) + NADH + (1R,4S)-isodihydrocarvone <-> (1R,2R,4S)-isodihydrocarveol + NAD(+)  (cytosol)

13915. MNXR134621_c
   (1R,4S)-isodihydrocarvone <-> (1R,2R,4S)-isodihydrocarveol  (cytosol)

13916. MNXR181138_c
   H(+) + NADPH + Phellandral <-> (1R,2R,4S)-isodihydrocarveol + NADP(+)  (cytosol)

13917. MNXR181139_c
   H(+) + NADH + Phellandral <-> (1R,2R,4S)-isodihydrocarveol + NAD(+)  (cytosol)

13918. MNXR181140_c
   (1R,2R,4S)-isodihydrocarveol + NADP(+) <-> (R)-(+)-citronellal + NADPH  (cytosol)

13919. MNXR111666_c
   H(+) + NADH + citronellic acid <-> (R)-(+)-citronellal + NAD(+) + H2O  (cytosol)

13920. MNXR111944_c
   (2E)-geranyl diphosphate <-> (R)-(+)-citronellal  (cytosol)

13921. MNXR113495_c
   H(+) + NADH + (R)-(+)-citronellal <-> (R)-(+)-citronellol + NAD(+)  (cytosol)

13922. MNXR111942_c
   (2E)-geranyl diphosphate <-> (R)-(+)-citronellol  (cytosol)

13923. MNXR172138_c
   citronellal + 4-(hydroxylamino)-N,N-dimethylaniline <-> N,N-dimethyl-4-nitrosoaniline + (R)-(+)-citronellol  (cytosol)

13924. MNXR131646_c
   pentan-1-ol + N,N-dimethyl-4-nitrosoaniline <-> 4-(hydroxylamino)-N,N-dimethylaniline + pentanal  (cytosol)

13925. MNXR131647_c
   4-(hydroxylamino)-N,N-dimethylaniline + propanal <-> N,N-dimethyl-4-nitrosoaniline + 1-propanol  (cytosol)

13926. MNXR131648_c
   4-(hydroxylamino)-N,N-dimethylaniline + benzaldehyde <-> N,N-dimethyl-4-nitrosoaniline + benzyl alcohol  (cytosol)

13927. MNXR169138_c
   4-(hydroxylamino)-N,N-dimethylaniline + an aldehyde <-> N,N-dimethyl-4-nitrosoaniline + a primary alcohol  (cytosol)

13928. MNXR172131_c
   4-(hydroxylamino)-N,N-dimethylaniline + benzaldehyde <-> N,N-dimethyl-4-nitrosoaniline + butan-1-ol  (cytosol)

13929. MNXR172132_c
   hexan-1-ol + N,N-dimethyl-4-nitrosoaniline <-> 4-(hydroxylamino)-N,N-dimethylaniline + hexanal  (cytosol)

13930. MNXR172133_c
   heptan-1-ol + N,N-dimethyl-4-nitrosoaniline <-> 4-(hydroxylamino)-N,N-dimethylaniline + heptanal  (cytosol)

13931. MNXR172134_c
   octan-1-ol + N,N-dimethyl-4-nitrosoaniline <-> 4-(hydroxylamino)-N,N-dimethylaniline + octanal  (cytosol)

13932. MNXR172135_c
   acrolein + 4-(hydroxylamino)-N,N-dimethylaniline <-> N,N-dimethyl-4-nitrosoaniline + allyl alcohol  (cytosol)

13933. MNXR172136_c
   4-(hydroxylamino)-N,N-dimethylaniline + 2-methylpropanal <-> N,N-dimethyl-4-nitrosoaniline + isobutanol  (cytosol)

13934. MNXR172137_c
   3-methylbutanol + N,N-dimethyl-4-nitrosoaniline <-> 3-methylbutanal + 4-(hydroxylamino)-N,N-dimethylaniline  (cytosol)

13935. MNXR137950_c
   CO2 + 3-methylbutanal <-> H(+) + 4-methyl-2-oxopentanoate  (cytosol)

13936. MNXR132981_c
   L-leucine + 3-methyl-2-oxobutanoate <-> L-valine + 4-methyl-2-oxopentanoate  (cytosol)

13937. MNXR114249_c
   N-3-(R,R)-epoxysuccinamoyl-(S)-2,3-diaminopropanoate + L-valine + ATP <-> H(+) + N-(R,R)-3-epoxysuccinamoyl-(S)-2,3-diaminopropanoyl-L-valine + ADP + phosphate  (cytosol)

13938. MNXR114250_c
   N(3)-fumaramoyl-(S)-2,3-diaminopropanoate + L-valine + ATP <-> H(+) + dapdiamide A + ADP + phosphate  (cytosol)

13939. MNXR186269_c
   H(+) + dapdiamide A + ADP + phosphate <-> L-valine + ATP + 3-{[(2E)-4-amino-4-oxobut-2-enoyl]amino}-L-alanine  (cytosol)

13940. MNXR116371_c
   H(+) + diphosphate + (-)-jasmonoyl-L-valine + AMP <-> L-valine + ATP + jasmonate  (cytosol)

13941. MNXR116386_c
   H(+) + diphosphate + a jasmonoyl-L-valine + AMP <-> L-valine + ATP + a jasmonate  (cytosol)

13942. MNXR119440_c
   L-valine + Rhizocticin A + ATP <-> H(+) + ADP + rhizocticin B + phosphate  (cytosol)

13943. MNXR119445_c
   L-valyl-L-arginyl-4-hydroxy-5-phosphonopentanoate <-> rhizocticin B + H2O  (cytosol)

13944. MNXR119444_c
   L-arginyl-4-hydroxy-5-phosphonopentanoate + L-valine + ATP <-> H(+) + L-valyl-L-arginyl-4-hydroxy-5-phosphonopentanoate + ADP + phosphate  (cytosol)

13945. MNXR119994_c
   3-({[(2R,3R)-3-carbamoyloxiran-2-yl]carbonyl}amino)-L-alanine + L-valine + ATP <-> H(+) + ADP + dapdiamide E + phosphate  (cytosol)

13946. MNXR120571_c
   N-methyl-L-valyl-L-tryptophanol + L-homocysteine + 2 NADP(+) + 2 H2O <-> 2 H(+) + L-valine + 2 NADPH + L-methionine + L-tryptophan  (cytosol)

13947. MNXR120639_c
   L-threonine + O-[S-3-hydroxy-4-methylanthranilyl]serine residue + L-valine + 2 ATP <-> a 3-hydroxy-4-methyl-anthranilyl-L-threonyl-D-valyl-[AcmD acyl-carrier protein] + 2 ADP + 2 phosphate  (cytosol)

13948. MNXR187127_c
   2 (S)-S-adenosyl-L-methionine + L-proline + a 3-hydroxy-4-methyl-anthranilyl-L-threonyl-D-valyl-[AcmD acyl-carrier protein] + L-valine + glycine + 3 ATP <-> 2 S-adenosyl-L-homocysteine + 3-hydroxy-4-methyl-anthranilate pentapeptide lactone + 3 ADP + ACP + 3 phosphate  (cytosol)

13949. MNXR162624_c
   (S)-S-adenosyl-L-methionine + L-methionine <-> S-adenosyl-L-homocysteine + S-Methyl-L-methionine  (cytosol)

13950. MNXR162667_c
   5 H(+) + NADH + 2 S-adenosyl-L-homocysteine + siroheme <-> 2 (S)-S-adenosyl-L-methionine + uroporphyrinogen III + Fe(2+) + NAD(+)  (cytosol)

13951. MNXR162436_c
   TRNA Tyr preQ1 modified + (S)-S-adenosyl-L-methionine <-> Trnatyr epoxyqueuosine34 + adenine + L-methionine  (cytosol)

13952. MNXR162433_c
   TRNA tyr queuosine34 + NAD(+) + H2O <-> NADH + Trnatyr epoxyqueuosine34  (cytosol)

13953. MNXR131621_c
   adenine + 2'-deoxycytidine <-> 2'-deoxyadenosine + cytosine  (cytosol)

13954. MNXR118744_c
   2 H(+) + 2'-deoxyadenosine + phosphate <-> 2'-deoxyadenosine 3'-monophosphate + H2O  (cytosol)

13955. MNXR130881_c
   H(+) + GDP + dAMP <-> GTP + 2'-deoxyadenosine  (cytosol)

13956. MNXR131626_c
   adenine + 2'-deoxyguanosine <-> 2'-deoxyadenosine + guanine  (cytosol)

13957. MNXR131900_c
   arsenate + 2'-deoxyadenosine <-> 2-Deoxy-D-ribose 1-arsenate + adenine  (cytosol)

13958. MNXR131899_c
   arsenate + 2'-deoxyinosine <-> 2-Deoxy-D-ribose 1-arsenate + hypoxanthine  (cytosol)

13959. MNXR131901_c
   arsenate + 2'-deoxyguanosine <-> 2-Deoxy-D-ribose 1-arsenate + guanine  (cytosol)

13960. MNXR113572_c
   7-aminomethyl-7-carbaguanine + tRNA guanine <-> tRNA 7-aminomethyl-7-carbaguanine + guanine  (cytosol)

13961. MNXR163381_c
   (S)-S-adenosyl-L-methionine + tRNA 7-aminomethyl-7-carbaguanine <-> adenine + L-methionine + Epoxyqueuosine in tRNA  (cytosol)

13962. MNXR131664_c
   5'-O-Methyladenosine + phosphate <-> 5'-O-Methylribose 1-phosphate + adenine  (cytosol)

13963. MNXR131667_c
   2',5'-Dideoxyadenosine + phosphate <-> 2,5-Dideoxy-D-ribose 1-phosphate + adenine  (cytosol)

13964. MNXR131902_c
   inosine + adenine <-> adenosine + hypoxanthine  (cytosol)

13965. MNXR109768_c
   adenosine + O2 <-> 5'-dehydroadenosine + H2O2  (cytosol)

13966. MNXR149279_c
   H(+) + 9-riburonosyladenine + H2O2 <-> 5'-dehydroadenosine + O2 + H2O  (cytosol)

13967. MNXR149280_c
   9-riburonosyladenine + H2O2 <-> 5'-dehydroadenosine + O2  (cytosol)

13968. MNXR118733_c
   adenosine + phosphate <-> adenosine 2'-phosphate + H2O  (cytosol)

13969. MNXR117324_c
   H(+) + adenosine 2'-phosphate <-> 2',3'-cyclophospho-AMP + H2O  (cytosol)

13970. MNXR190420_c
   H(+) + 3'-AMP <-> 2',3'-cyclophospho-AMP + H2O  (cytosol)

13971. MNXR94719_c
   Adenosine 2 phosphate <-> 2',3'-cyclophospho-AMP + H2O  (cytosol)

13972. MNXR132602_c
   Enzyme-ligand complex <-> Ferredoxin-NADP(H) reductase + adenosine 2'-phosphate  (cytosol)

13973. MNXR132233_c
   Enzyme-ligand complex <-> Ferredoxin-NADP(H) reductase + NADP(+)  (cytosol)

13974. MNXR132599_c
   Enzyme-ligand complex <-> Ferredoxin-NADP(H) reductase + ATPribose  (cytosol)

13975. MNXR132600_c
   Enzyme-ligand complex <-> Ferredoxin-NADP(H) reductase + Adenosine 2',5'-bisphosphate  (cytosol)

13976. MNXR132601_c
   Enzyme-ligand complex <-> Ferredoxin-NADP(H) reductase + 3'-NADP+  (cytosol)

13977. MNXR132603_c
   Enzyme-ligand complex <-> Ferredoxin-NADP(H) reductase + NADPH  (cytosol)

13978. MNXR130398_c
   3'-NADP+ + H2O <-> ADPribose 3'-phosphate + nicotinamide  (cytosol)

13979. MNXR106899_c
   beta-nicotinamide D-riboside + H2O <-> H(+) + D-ribose + nicotinamide  (cytosol)

13980. MNXR107347_c
   H(+) + pyrimidine + D-ribose <-> Pyrimidine nucleoside + H2O  (cytosol)

13981. MNXR107431_c
   H(+) + pyrimidine + alpha-D-ribose 1-phosphate <-> Pyrimidine nucleoside + phosphate  (cytosol)

13982. MNXR173285_c
   H(+) + pyrimidine + beta-D-ribofuranose <-> Pyrimidine nucleoside + H2O  (cytosol)

13983. MNXR113431_c
   beta-D-ribosylnicotinate + H2O <-> H(+) + D-ribose + nicotinate  (cytosol)

13984. MNXR116167_c
   D-ribose + a purine nucleobase <-> a ribonucleoside + H2O  (cytosol)

13985. MNXR115184_c
   diphosphate + a ribonucleoside <-> a ribonucleoside 5'-phosphate + phosphate  (cytosol)

13986. MNXR115281_c
   tRNA precursor + H2O <-> a ribonucleoside 5'-phosphate + tRNA  (cytosol)

13987. MNXR115623_c
   a ribonucleoside + phosphate <-> a ribonucleoside 5'-phosphate + H2O  (cytosol)

13988. MNXR123178_c
   a tRNA precursor with a 5' extension + a ribonucleoside 5'-phosphate <-> a tRNA precursor with a 5' extension and a long 3' trailer + H2O  (cytosol)

13989. MNXR177661_c
   a tRNA precursor with a 5' extension + Ribonucleoside-Monophosphates <-> a tRNA precursor with a 5' extension and a long 3' trailer  (cytosol)

13990. MNXR177729_c
   a tRNA precursor with a 5' extension and a short 3' extension + nucleoside 5'-phosphate <-> a tRNA precursor with a 5' extension and a long 3' trailer  (cytosol)

13991. MNXR183648_c
   a tRNA precursor with a 5' extension and a short 3' extension + nucleoside 5'-phosphate <-> a tRNA precursor with a 5' extension and a long 3' trailer + H2O  (cytosol)

13992. MNXR187323_c
   a tRNA precursor with a 5' extension and a long 3' trailer <-> H2O  (cytosol)

13993. MNXR187435_c
   a tRNA precursor with a 5' extension + Ribonucleoside-Monophosphates <-> a tRNA precursor with a 5' extension and a long 3' trailer + H2O  (cytosol)

13994. MNXR123299_c
   a tRNA precursor with a 5' extension and a short 3' extension <-> a tRNA precursor with a 5' extension + a ribonucleoside 5'-phosphate  (cytosol)

13995. MNXR123296_c
   a tRNA fragment + an uncharged tRNA <-> a tRNA precursor with a 5' extension + H2O  (cytosol)

13996. MNXR177730_c
   a tRNA precursor with a 5' extension <-> ssRNAs + an uncharged tRNA  (cytosol)

13997. MNXR174264_c
   ssRNAs + H2O <-> Ribonucleoside-Monophosphates  (cytosol)

13998. MNXR175227_c
   Ribonucleosides + phosphate <-> Ribonucleoside-Monophosphates + H2O  (cytosol)

13999. MNXR177733_c
   a tRNA precursor with a 5' extension and a short 3' extension <-> a tRNA precursor with a 5' extension + Ribonucleoside-Monophosphates  (cytosol)

14000. MNXR177731_c
   a tRNA precursor with a 5' extension and a short 3' extension + phosphate <-> a tRNA precursor with a 5' extension + Ribonucleoside-Diphosphates  (cytosol)

14001. MNXR187165_c
   tRNA-fragment + an uncharged tRNA <-> a tRNA precursor with a 5' extension + H2O  (cytosol)

14002. MNXR175723_c
   Ox-Thioredoxin + Deoxy-Ribonucleoside-Diphosphates + H2O <-> Ribonucleoside-Diphosphates + Red-Thioredoxin  (cytosol)

14003. MNXR177619_c
   a reduced unknown two electron carrier + Ribonucleoside-Diphosphates <-> Deoxy-Ribonucleoside-Diphosphates + Acceptor + H2O  (cytosol)

14004. MNXR175400_c
   ATP + Deoxy-Ribonucleoside-Monophosphates <-> ADP + Deoxy-Ribonucleoside-Diphosphates  (cytosol)

14005. MNXR107870_c
   Reduced acceptor + 5-hydroxy-2-furoyl-CoA <-> 2-furoyl-CoA + Acceptor + H2O  (cytosol)

14006. MNXR107869_c
   diphosphate + 2-furoyl-CoA + AMP <-> ATP + 2-furoate + CoA  (cytosol)

14007. MNXR113575_c
   H(+) + 2-furoate + H2O2 <-> furfural + O2 + H2O  (cytosol)

14008. MNXR113578_c
   H(+) + NADH + furfural <-> furfuryl alcohol + NAD(+)  (cytosol)

14009. MNXR182227_c
   H(+) + furfural + NADPH <-> NADP(+) + furfuryl alcohol  (cytosol)

14010. MNXR112448_c
   5alpha-Pregnane-3alpha,20alpha-diol + NADP(+) <-> H(+) + 3alpha-hydroxy-5alpha-pregnan-20-one + NADPH  (cytosol)

14011. MNXR149752_c
   H(+) + 5alpha-pregnane-3,20-dione + NADPH <-> NADP(+) + 3alpha-hydroxy-5alpha-pregnan-20-one  (cytosol)

14012. MNXR112568_c
   H(+) + O2 + NADPH + 1,2,3,4-tetrachlorobenzene <-> NADP(+) + (1R,2S)-3,4,5,6-tetrachlorocyclohexa-3,5-diene-1,2-diol  (cytosol)

14013. MNXR112570_c
   H(+) + NADPH + tetrachlorocatechol <-> NADP(+) + (1R,2S)-3,4,5,6-tetrachlorocyclohexa-3,5-diene-1,2-diol  (cytosol)

14014. MNXR112575_c
   H(+) + 2,4-dichloro-3-oxoadipate(2-) + 2 NADP(+) + chloride <-> 2 NADPH + 2,3,5-trichloromaleylacetic acid  (cytosol)

14015. MNXR112573_c
   2,3,5-Trichlorodienelactone + H2O <-> 2,3,5-trichloromaleylacetic acid  (cytosol)

14016. MNXR112574_c
   2 NADH + 2,3,5-trichloromaleylacetic acid <-> H(+) + 2,4-dichloro-3-oxoadipate(2-) + chloride + 2 NAD(+)  (cytosol)

14017. MNXR112576_c
   CO2 <-> 2,4-dichloro-3-oxoadipate(2-)  (cytosol)

14018. MNXR110579_c
   H(+) + (2Z,4E)-2,3,5-trichloromuconate <-> chloride + 2,5-Dichloro-carboxymethylenebut-2-en-4-olide  (cytosol)

14019. MNXR110587_c
   H(+) + 2 NADH + (2E)-2,5-Dichloro-4-oxo-2-hexenedioic acid <-> 2-chloro-3-oxoadipic acid + chloride + 2 NAD(+)  (cytosol)

14020. MNXR149703_c
   chloroacetate + succinate <-> 2-chloro-3-oxoadipic acid  (cytosol)

14021. MNXR149704_c
   3 H(+) + chloroacetate + succinate <-> 2-chloro-3-oxoadipic acid + H2O  (cytosol)

14022. MNXR111265_c
   H(+) + chloride + beta-2,3,5,6-Tetrachloro-1,4-cyclohexanediol <-> beta-2,3,4,5,6-Pentachlorocyclohexanol + H2O  (cytosol)

14023. MNXR111379_c
   4-chloroaniline + chloride <-> 2,4-dichloroaniline  (cytosol)

14024. MNXR112572_c
   tetrachloro-cis,cis-muconic acid <-> H(+) + 2,3,5-Trichlorodienelactone + chloride  (cytosol)

14025. MNXR112589_c
   NADH + trichloroethene + O2 + 2 H2O <-> 4 H(+) + 2 formate + 3 chloride + NAD(+)  (cytosol)

14026. MNXR111996_c
   H(+) + (-)-demecolcine + formate <-> N-Formyldemecolcine + H2O  (cytosol)

14027. MNXR111995_c
   O-Methylandrocymbine <-> N-Formyldemecolcine  (cytosol)

14028. MNXR118168_c
   O-Methylandrocymbine + O2 <-> N-Formyldemecolcine + H2O  (cytosol)

14029. MNXR136789_c
   (-)-demecolcine <-> N-Formyldemecolcine  (cytosol)

14030. MNXR112537_c
   CO2 <-> formate  (cytosol)

14031. MNXR112582_c
   trichloroepoxyethane <-> formate  (cytosol)

14032. MNXR112622_c
   H(+) + 10-Oxabenzo[def]chrysen-9-one + formate <-> cis-4-(8-Hydroxypyren-7-yl)-2-oxobut-3-enoate  (cytosol)

14033. MNXR112621_c
   9,10-Dihydroxybenzo[a]pyrene + O2 <-> cis-4-(8-Hydroxypyren-7-yl)-2-oxobut-3-enoate  (cytosol)

14034. MNXR112640_c
   1,2-dihydropyrene-2-carboxylic acid <-> cis-4-(8-Hydroxypyren-7-yl)-2-oxobut-3-enoate  (cytosol)

14035. MNXR112802_c
   H(+) + 2,5-diamino-6-hydroxy-4-(5-phosphoribosylamino)-pyrimidine + formate <-> 2-amino-5-formylamino-6-(5-phospho-D-ribosylamino)pyrimidin-4(3H)-one + H2O  (cytosol)

14036. MNXR110978_c
   GTP + 3 H2O <-> 2 H(+) + 2-amino-5-formylamino-6-(5-phospho-D-ribosylamino)pyrimidin-4(3H)-one + 2 phosphate  (cytosol)

14037. MNXR112904_c
   Oxidized hydrogenase + formate <-> Reduced hydrogenase + CO2  (cytosol)

14038. MNXR112975_c
   H(+) + (3Z)-6-oxohex-3-enoyl-CoA + formate <-> 2,3-epoxy-2,3-dihydrobenzoyl-CoA + 2 H2O  (cytosol)

14039. MNXR112974_c
   H(+) + benzoyl-CoA + O2 + NADPH <-> NADP(+) + 2,3-epoxy-2,3-dihydrobenzoyl-CoA + H2O  (cytosol)

14040. MNXR112671_c
   H(+) + nitrite + NADP(+) + 2-hydroxy-5-methylquinone + H2O <-> 4-methyl-5-nitrocatechol + O2 + NADPH  (cytosol)

14041. MNXR112670_c
   nitrite + 4-methyl-5-nitrocatechol + NAD(+) <-> NADH + 2,4-dinitrotoluene + O2  (cytosol)

14042. MNXR112668_c
   3 H(+) + 3 NADH + 2,4-dinitrotoluene <-> 5-nitro-o-toluidine + 3 NAD(+) + 2 H2O  (cytosol)

14043. MNXR111615_c
   2-amino-4,6-dinitrotoluene <-> 5-nitro-o-toluidine  (cytosol)

14044. MNXR112667_c
   3 H(+) + 3 NADH + 5-nitro-o-toluidine <-> 2,4-diaminotoluene + 3 NAD(+) + 2 H2O  (cytosol)

14045. MNXR112672_c
   3 H(+) + 3 NADH + 4-Amino-2-nitrotoluene <-> 2,4-diaminotoluene + 3 NAD(+) + 2 H2O  (cytosol)

14046. MNXR112677_c
   3 H(+) + 5-nitro-o-toluidine + 3 NADPH <-> 3 NADP(+) + 2,4-diaminotoluene + 2 H2O  (cytosol)

14047. MNXR112678_c
   3 H(+) + 2,4-dinitrotoluene + 3 NADPH <-> 3 NADP(+) + 5-nitro-o-toluidine + 2 H2O  (cytosol)

14048. MNXR112679_c
   3 H(+) + 2,4-dinitrotoluene + 3 NADPH <-> 3 NADP(+) + 4-Amino-2-nitrotoluene + 2 H2O  (cytosol)

14049. MNXR112680_c
   3 H(+) + 4-Amino-2-nitrotoluene + 3 NADPH <-> 3 NADP(+) + 2,4-diaminotoluene + 2 H2O  (cytosol)

14050. MNXR112697_c
   7,9,12-Octaketide intermediate 1 + NADPH <-> 7,9,12-Octaketide intermediate 2 + NADP(+)  (cytosol)

14051. MNXR112700_c
   7,9,12-Octaketide intermediate 2 <-> 7,9,12-Octaketide intermediate 3 + 2 H2O  (cytosol)

14052. MNXR112736_c
   7,9,12-Octaketide intermediate 3 <-> Octaketide bicyclic intermediate + H2O  (cytosol)

14053. MNXR112737_c
   NADP(+) + (S)-Chiral alcohol <-> NADPH + Octaketide bicyclic intermediate  (cytosol)

14054. MNXR112740_c
   NADP(+) + (R)-Chiral alcohol <-> NADPH + Octaketide bicyclic intermediate  (cytosol)

14055. MNXR112698_c
   7,9,12-Decaketide intermediate 1 + NADPH <-> 7,9,12-Decaketide intermediate 2 + NADP(+)  (cytosol)

14056. MNXR139682_c
   7,9,12-Decaketide intermediate 2 <-> 7,9,12-Decaketide intermediate 3 + 2 H2O  (cytosol)

14057. MNXR139696_c
   7,9,12-Decaketide intermediate 3 <-> deoxynogalonate  (cytosol)

14058. MNXR112757_c
   H(+) + nogalonate + H2O <-> O2 + deoxynogalonate  (cytosol)

14059. MNXR139698_c
   UWM6 <-> 7,9,12-Decaketide intermediate 3  (cytosol)

14060. MNXR112699_c
   7,9,12-Decaketide intermediate 4 + NADPH <-> 7,9,12-Decaketide intermediate 5 + NADP(+)  (cytosol)

14061. MNXR139683_c
   7,9,12-Decaketide intermediate 5 <-> 7,9,12-Decaketide intermediate 6 + 2 H2O  (cytosol)

14062. MNXR139697_c
   7,9,12-Decaketide intermediate 6 <-> 12-Deoxyaklanonic acid  (cytosol)

14063. MNXR110445_c
   2 H(+) + aklanonate + H2O <-> O2 + 12-Deoxyaklanonic acid  (cytosol)

14064. MNXR121319_c
   H(+) + 6-[3-hydroxy-2-(3,5,7-trioxononanoyl)phenyl]-3,5-dioxohexanoate <-> 12-Deoxyaklanonic acid + 2 H2O  (cytosol)

14065. MNXR134710_c
   aklanonate <-> 12-Deoxyaklanonic acid  (cytosol)

14066. MNXR112710_c
   H(+) + 5,5'-dehydrodivanillate + O2 + NADPH <-> NADP(+) + 2,2',3-trihydroxy-3'-methoxy-5,5'-dicarboxybiphenyl + formaldehyde + H2O  (cytosol)

14067. MNXR112723_c
   (2S)-ethylmalonyl-CoA + NADP(+) <-> (2E)-butenoyl-CoA + CO2 + NADPH  (cytosol)

14068. MNXR111414_c
   4 H(+) + (2E)-butenoyl-CoA <-> Cyclopropanecarboxyl-CoA  (cytosol)

14069. MNXR111413_c
   3 H(+) + cyclopropanecarboxylic acid + ATP + CoA <-> ADP + Cyclopropanecarboxyl-CoA + phosphate  (cytosol)

14070. MNXR130260_c
   acetoacetyl-CoA + 2-butenoic acid <-> H(+) + (2E)-butenoyl-CoA + acetoacetate  (cytosol)

14071. MNXR130272_c
   H(+) + (2E)-butenoyl-CoA + butanoate <-> butanoyl-CoA + 2-butenoic acid  (cytosol)

14072. MNXR129752_c
   butanoyl-CoA + Electron-transferring flavoprotein <-> CO2 + Reduced electron-transferring flavoprotein + trans-Prop-2-enoyl-CoA  (cytosol)

14073. MNXR112725_c
   2-methylfumaryl-CoA + Reduced electron-transferring flavoprotein <-> (2S)-methylsuccinyl-CoA + Electron-transferring flavoprotein  (cytosol)

14074. MNXR112724_c
   (2S)-methylsuccinyl-CoA <-> (2R)-ethylmalonyl-CoA  (cytosol)

14075. MNXR113370_c
   (2S)-ethylmalonyl-CoA <-> (2R)-ethylmalonyl-CoA  (cytosol)

14076. MNXR171328_c
   butanoyl-CoA + ATP + hydrogencarbonate <-> H(+) + ADP + phosphate + (2R)-ethylmalonyl-CoA  (cytosol)

14077. MNXR171329_c
   butanoyl-CoA + CO2 <-> H(+) + (2R)-ethylmalonyl-CoA  (cytosol)

14078. MNXR116310_c
   acetyl-CoA + (2S)-methylsuccinyl-CoA <-> CoA + 4-methyl-3-oxoadipyl-CoA  (cytosol)

14079. MNXR116309_c
   succinyl-CoA + 4-Methyl-3-oxoadipate <-> 2 H(+) + succinate + 4-methyl-3-oxoadipyl-CoA  (cytosol)

14080. MNXR114842_c
   6-Hydroxyferuloyl-CoA + CO2 + succinate <-> 4 H(+) + 2-oxoglutarate + (E)-feruloyl-CoA + O2  (cytosol)

14081. MNXR114770_c
   H(+) + dTDP-4-amino-2,4-dideoxy-beta-L-xylose + 2-oxoglutarate <-> dTDP-4-oxo-2-deoxy-beta-L-xylose + L-glutamate  (cytosol)

14082. MNXR114769_c
   H(+) + dTDP-4-oxo-2-deoxy-alpha-D-pentos-2-ene + NADPH <-> dTDP-4-oxo-2-deoxy-beta-L-xylose + NADP(+)  (cytosol)

14083. MNXR112759_c
   2 H(+) + nogalaviketone + NADPH <-> Nogalavinone + NADP(+)  (cytosol)

14084. MNXR112760_c
   Nogalavinone <-> 1-OH-Nogalamycinone  (cytosol)

14085. MNXR112783_c
   Mithramycin DK + CO2 + NADP(+) <-> H(+) + O2 + NADPH + Premithramycin B  (cytosol)

14086. MNXR118055_c
   H(+) + O2 + NADPH + Premithramycin B <-> NADP(+) + premithramycin B lactone + H2O  (cytosol)

14087. MNXR112800_c
   methylselenol + 2 NADP(+) + 2 H2O <-> 2 H(+) + methylseleninic acid + 2 NADPH  (cytosol)

14088. MNXR112804_c
   2,5-diamino-6-(1-D-ribitylamino)pyrimidin-4(3H)-one 5'-phosphate + NADP(+) <-> H(+) + 2,5-diamino-6-hydroxy-4-(5-phosphoribosylamino)-pyrimidine + NADPH  (cytosol)

14089. MNXR104716_c
   diphosphate + 2,5-diamino-6-hydroxy-4-(5-phosphoribosylamino)-pyrimidine <-> 1,4-diphenylbenzene + H2O  (cytosol)

14090. MNXR104717_c
   diphosphate + 7,8-dihydronepterin 2' :3'-cyclicphosphate + H2O <-> 1,4-diphenylbenzene  (cytosol)

14091. MNXR157462_c
   Formamidopyrimidine nucleoside triphosphate + H2O <-> 1,4-diphenylbenzene + formate  (cytosol)

14092. MNXR157971_c
   2 5-Diamino-6-5'-triphosphoryl-3' 4'-trihydroxy-2'-oxopentyl- amino-4-oxopyrimidine <-> 1,4-diphenylbenzene  (cytosol)

14093. MNXR188171_c
   GTP + 2 H2O <-> 1,4-diphenylbenzene + formate  (cytosol)

14094. MNXR113703_c
   GTP + H2O <-> H(+) + diphosphate + 7,8-dihydroneopterin 2',3'-cyclic phosphate + formate  (cytosol)

14095. MNXR113699_c
   H(+) + 7,8-dihydroneopterin 3'-phosphate <-> 7,8-dihydroneopterin 2',3'-cyclic phosphate + H2O  (cytosol)

14096. MNXR113700_c
   H(+) + 7,8-dihydroneopterin 2'-phosphate <-> 7,8-dihydroneopterin 2',3'-cyclic phosphate + H2O  (cytosol)

14097. MNXR113709_c
   12-Demethyl-11,12-dehydropaspaline + formate + NADP(+) + H2O <-> Paspaline B + O2 + NADPH  (cytosol)

14098. MNXR113722_c
   2 H(+) + Paspaline + 2 O2 + 2 NADPH <-> Paspaline B + 2 NADP(+) + 3 H2O  (cytosol)

14099. MNXR113723_c
   Terpendole G <-> Paspaline B  (cytosol)

14100. MNXR112817_c
   H(+) + O2 + NADPH + (4S)-limonene <-> NADP(+) + (4S)-Limonene-1,2-epoxide + H2O  (cytosol)

14101. MNXR112813_c
   H(+) + NADH + O2 + (4S)-limonene <-> (4S)-Limonene-1,2-epoxide + NAD(+) + H2O  (cytosol)

14102. MNXR112815_c
   (1R,2R,4S)-limonene-1,2-diol <-> (4S)-Limonene-1,2-epoxide + H2O  (cytosol)

14103. MNXR110196_c
   H(+) + NADH + (1R,4S)-isodihydrocarvone <-> (1R,2S,4S)-neoisodihydrocarveol + NAD(+)  (cytosol)

14104. MNXR134623_c
   (1R,4S)-isodihydrocarvone <-> (1R,2S,4S)-neoisodihydrocarveol  (cytosol)

14105. MNXR181148_c
   H(+) + NADPH + Phellandral <-> (1R,2S,4S)-neoisodihydrocarveol + NADP(+)  (cytosol)

14106. MNXR181149_c
   H(+) + NADH + Phellandral <-> (1R,2S,4S)-neoisodihydrocarveol + NAD(+)  (cytosol)

14107. MNXR181150_c
   (1R,2S,4S)-neoisodihydrocarveol + NADP(+) <-> (R)-(+)-citronellal + NADPH  (cytosol)

14108. MNXR181039_c
   (-)-menthol + NADP(+) <-> H(+) + (R)-(+)-citronellal + NADPH  (cytosol)

14109. MNXR181040_c
   H(+) + NADH + (R)-(+)-citronellal <-> (-)-menthol + NAD(+)  (cytosol)

14110. MNXR181041_c
   (-)-menthol + NADP(+) <-> H(+) + (S)-(-)-citronellal + NADPH  (cytosol)

14111. MNXR111675_c
   H(+) + NADH + citronellic acid <-> (S)-(-)-citronellal + NAD(+) + H2O  (cytosol)

14112. MNXR113496_c
   H(+) + NADH + (S)-(-)-citronellal <-> NAD(+) + (S)-(-)-citronellol  (cytosol)

14113. MNXR110199_c
   H(+) + NADH + (1S,4R)-isodihydrocarvone <-> (1S,2S,4R)-isodihydrocarveol + NAD(+)  (cytosol)

14114. MNXR134624_c
   (1S,4R)-isodihydrocarvone <-> (1S,2S,4R)-isodihydrocarveol  (cytosol)

14115. MNXR181108_c
   H(+) + NADPH + Phellandral <-> (1S,2S,4R)-isodihydrocarveol + NADP(+)  (cytosol)

14116. MNXR181109_c
   H(+) + NADH + Phellandral <-> (1S,2S,4R)-isodihydrocarveol + NAD(+)  (cytosol)

14117. MNXR181110_c
   (1S,2S,4R)-isodihydrocarveol + NADP(+) <-> (R)-(+)-citronellal + NADPH  (cytosol)

14118. MNXR181091_c
   NADH + (R)-(+)-citronellal <-> (1S,2S,4S)-dihydrocarveol + NAD(+)  (cytosol)

14119. MNXR181092_c
   (1S,2S,4S)-dihydrocarveol + NADP(+) <-> (S)-(-)-citronellal + NADPH  (cytosol)

14120. MNXR171555_c
   2 H(+) + (S)-(-)-citronellate + NADPH <-> NADP(+) + (S)-(-)-citronellal + H2O  (cytosol)

14121. MNXR112828_c
   aflatoxin Q1 + NADP(+) + H2O <-> H(+) + aflatoxin B1 + O2 + NADPH  (cytosol)

14122. MNXR112829_c
   aflatoxin M1 + NADP(+) + H2O <-> H(+) + aflatoxin B1 + O2 + NADPH  (cytosol)

14123. MNXR112831_c
   aflatoxin B1 endo-8,9-oxide + NADP(+) + H2O <-> H(+) + aflatoxin B1 + O2 + NADPH  (cytosol)

14124. MNXR150797_c
   CO2 + 2 [Oxidized NADPH---hemoprotein reductase] + methanol + aflatoxin B1 + H2O <-> 8-O-methylsterigmatocystin + 2 [Reduced NADPH---hemoprotein reductase] + 2 O2  (cytosol)

14125. MNXR150798_c
   CO2 + 2 an oxidized flavin + methanol + aflatoxin B1 + H2O <-> 8-O-methylsterigmatocystin + 2 a reduced flavin + 2 O2  (cytosol)

14126. MNXR150859_c
   8-O-methylsterigmatocystin <-> Aflatoxin G1  (cytosol)

14127. MNXR150860_c
   8-O-methylsterigmatocystin <-> aflatoxin G1  (cytosol)

14128. MNXR177484_c
   CO2 + 2 NADP(+) + methanol + aflatoxin B1 + H2O <-> 2 H(+) + 8-O-methylsterigmatocystin + 2 O2 + 2 NADPH  (cytosol)

14129. MNXR186252_c
   CO2 + 2 Flavin + methanol + aflatoxin B1 + H2O <-> 8-O-methylsterigmatocystin + 2 Reduced flavin + 2 O2  (cytosol)

14130. MNXR183933_c
   Reduced flavin + O2 + 2alpha-hydroxytaxusin <-> Flavin + 2alpha, 7beta-dihydroxytaxusin + H2O  (cytosol)

14131. MNXR183936_c
   vomilenine + Flavin + H2O <-> Reduced flavin + vinorine + O2  (cytosol)

14132. MNXR183948_c
   stellatic alcohol + Reduced flavin + O2 <-> stellatic aldehyde + Flavin + 2 H2O  (cytosol)

14133. MNXR120705_c
   stellatic alcohol + a reduced flavin + O2 <-> stellatic aldehyde + an oxidized flavin + 2 H2O  (cytosol)

14134. MNXR120706_c
   stellatic aldehyde + a reduced flavin + O2 <-> stellatate + an oxidized flavin + H2O  (cytosol)

14135. MNXR164438_c
   stellata-2,6,19-triene + 3 a reduced flavin + 3 O2 <-> stellatate + 3 an oxidized flavin + 4 H2O  (cytosol)

14136. MNXR184025_c
   stellata-2,6,19-triene + 3 Reduced flavin + 3 O2 <-> stellatate + 3 Flavin + 4 H2O  (cytosol)

14137. MNXR185059_c
   stellatic aldehyde + Reduced flavin + O2 <-> stellatate + Flavin + H2O  (cytosol)

14138. MNXR183950_c
   beta-amyrin + Reduced flavin + O2 <-> 12,13beta-epoxy-beta-amyrin + Flavin + H2O  (cytosol)

14139. MNXR119335_c
   beta-amyrin + a reduced flavin + O2 <-> 12,13beta-epoxy-beta-amyrin + an oxidized flavin + H2O  (cytosol)

14140. MNXR119336_c
   12,13beta-epoxy-16beta-hydroxy-beta-amyrin + an oxidized flavin + H2O <-> 12,13beta-epoxy-beta-amyrin + a reduced flavin + O2  (cytosol)

14141. MNXR187307_c
   12,13beta-epoxy-16beta-hydroxy-beta-amyrin + Flavin + H2O <-> 12,13beta-epoxy-beta-amyrin + Reduced flavin + O2  (cytosol)

14142. MNXR183958_c
   7-oxateasterone + Flavin + H2O <-> Reduced flavin + O2 + teasterone  (cytosol)

14143. MNXR183974_c
   Reduced flavin + O2 + typhasterol <-> Flavin + castasterone + H2O  (cytosol)

14144. MNXR184012_c
   lupeol + 3 Reduced flavin + 3 O2 <-> 3 Flavin + betulinic acid + 4 H2O  (cytosol)

14145. MNXR184018_c
   Reduced flavin + O2 + (E)-coniferol <-> Flavin + H2O  (cytosol)

14146. MNXR184022_c
   biochanin A + Reduced flavin + O2 <-> pratensein + Flavin + H2O  (cytosol)

14147. MNXR150075_c
   biochanin A + [Reduced NADPH---hemoprotein reductase] + O2 <-> pratensein + [Oxidized NADPH---hemoprotein reductase] + H2O  (cytosol)

14148. MNXR150076_c
   biochanin A + a reduced flavin + O2 <-> pratensein + an oxidized flavin + H2O  (cytosol)

14149. MNXR150077_c
   H(+) + biochanin A + O2 + NADPH <-> pratensein + NADP(+) + H2O  (cytosol)

14150. MNXR150580_c
   pratensein + [Reduced NADPH---hemoprotein reductase] + O2 <-> [Oxidized NADPH---hemoprotein reductase] + 5-hydroxypseudobaptigenin + 2 H2O  (cytosol)

14151. MNXR146440_c
   squalene + [Reduced NADPH---hemoprotein reductase] + O2 <-> (S)-2,3-epoxysqualene + [Oxidized NADPH---hemoprotein reductase] + H2O  (cytosol)

14152. MNXR146441_c
   H(+) + squalene + O2 + NADPH <-> NADP(+) + (S)-2,3-epoxysqualene + H2O  (cytosol)

14153. MNXR112830_c
   H(+) + aflatoxin M1 + O2 + NADPH <-> aflatoxin M1 8,9-epoxide + NADP(+) + H2O  (cytosol)

14154. MNXR112844_c
   H(+) + 4-(N-nitrosomethylamino)-1-(3-pyridyl)butan-1-one + NADPH <-> 4-(methylnitrosamino)-1-(3-pyridyl)-1-butanol + NADP(+)  (cytosol)

14155. MNXR112848_c
   H(+) + 4-(methylnitrosamino)-1-(3-pyridyl)-1-butanol + O2 + NADPH <-> NADP(+) + 1-(Methylnitrosoamino)-4-(3-pyridinyl)-1,4-butanediol + H2O  (cytosol)

14156. MNXR112845_c
   4-[(Hydroxymethyl)nitrosoamino]-1-(3-pyridinyl)-1-butanone + NADP(+) + H2O <-> H(+) + 4-(N-nitrosomethylamino)-1-(3-pyridyl)butan-1-one + O2 + NADPH  (cytosol)

14157. MNXR112847_c
   4-Hydroxy-4-(methylnitrosoamino)-1-(3-pyridinyl)-1-butanone + NADP(+) + H2O <-> H(+) + 4-(N-nitrosomethylamino)-1-(3-pyridyl)butan-1-one + O2 + NADPH  (cytosol)

14158. MNXR112853_c
   4-(Methylnitrosamino)-1-(1-oxido-3-pyridinyl)-1-butanone <-> 4-(N-nitrosomethylamino)-1-(3-pyridyl)butan-1-one  (cytosol)

14159. MNXR112849_c
   alpha-[3-[(Hydroxymethyl)nitrosoamino]propyl]-3-pyridinemethanol + NADP(+) + H2O <-> H(+) + 4-(methylnitrosamino)-1-(3-pyridyl)-1-butanol + O2 + NADPH  (cytosol)

14160. MNXR112854_c
   4-(Methylnitrosamino)-1-(3-pyridyl-N-oxide)-1-butanol <-> 4-(methylnitrosamino)-1-(3-pyridyl)-1-butanol  (cytosol)

14161. MNXR112864_c
   7-Hydroxymethyl-12-methylbenz[a]anthracene + NADP(+) + H2O <-> H(+) + O2 + NADPH + 7,12-dimethyltetraphene  (cytosol)

14162. MNXR112865_c
   7,12-Dimethylbenz[a]anthracene 5,6-oxide + NADP(+) + H2O <-> H(+) + O2 + NADPH + 7,12-dimethyltetraphene  (cytosol)

14163. MNXR172087_c
   Unknown + NADP(+) + H2O <-> O2 + NADPH + 7,12-dimethyltetraphene  (cytosol)

14164. MNXR112872_c
   a long-chain fatty acyl-CoA + NADP(+) <-> trans-2,3-Dehydroacyl-CoA + NADPH  (cytosol)

14165. MNXR146907_c
   NADH + trans-2,3-Dehydroacyl-CoA <-> Acyl-CoA + NAD(+)  (cytosol)

14166. MNXR146909_c
   NADP(+) + Acyl-CoA <-> NADPH + 2,3-Dehydroacyl-CoA  (cytosol)

14167. MNXR147722_c
   sn-glycerol 3-phosphate + 2,3-Dehydroacyl-CoA <-> CoA + a 1-acyl-sn-glycero-3-phosphate  (cytosol)

14168. MNXR119814_c
   a 1,2-diacyl-sn-glycerol 3-phosphate + CoA <-> a 1-acyl-sn-glycero-3-phosphate + an acyl-CoA  (cytosol)

14169. MNXR122885_c
   an acyl phosphate + sn-glycerol 3-phosphate <-> a 1-acyl-sn-glycero-3-phosphate + phosphate  (cytosol)

14170. MNXR147073_c
   sn-glycerol 3-phosphate + Acyl-CoA <-> CoA + a 1-acyl-sn-glycero-3-phosphate  (cytosol)

14171. MNXR147577_c
   Phosphatidate + CoA <-> a 1-acyl-sn-glycero-3-phosphate + Acyl-CoA  (cytosol)